Inositol phosphate metabolism in Rickettsia typhi str. TH1527
Subsystem of Path2Models BMID000000140488, a genome-scale metabolic model of Rickettsia typhi str. TH1527. It holds 3 reactions and 1 gene.
The model assigns no subsystems; reactions are grouped by the KEGG pathway of their KEGG reaction, so a group may be only a fragment of its pathway. Arrows are two-way because the pipeline did not curate directions.

1. 1D-myo-Inositol 3-phosphate phosphohydrolase (MNXR3546_i), EC 3.1.3.25
   H2O + 1D-myo-inositol 3-phosphate(2-) <=> myo-inositol + phosphate  (intracellular)
   Genes: RTTH1527_01120

2. 1D-myo-Inositol 4-phosphate phosphohydrolase (MNXR3547_i), EC 3.1.3.25
   H2O + 1D-myo-inositol 4-phosphate(2-) <=> myo-inositol + phosphate  (intracellular)
   Genes: RTTH1527_01120

3. 1D-myo-Inositol 1-phosphate phosphohydrolase (MNXR3542_i), EC 3.1.3.25
   H2O + 1D-myo-inositol 1-phosphate(2-) <=> myo-inositol + phosphate  (intracellular)
   Genes: RTTH1527_01120